A KEGG organism pathway
Organism: Mycobacterium tuberculosis Haarlem/NITR202 (Prokaryotes > Bacteria > Actinomycetota > Mycobacterium)
Genes are placed on KEGG's reference pathway by orthology. The organism may not use every step.

[Reaction sequence 1]
(1) Nitrate => Nitrite. Nitrite + Acceptor + H2O <=> Nitrate + Reduced acceptor (R00798, EC 1.7.99.-). Catalysed by nitrate reductase / nitrite oxidoreductase, alpha subunit: I917_12340; nitrate reductase gamma subunit: I917_08270. Alternatively: Nitrate + Hydroquinone <=> Nitrite + Quinone + H2O (R09497, EC 1.7.5.1). Catalysed by nitrate reductase / nitrite oxidoreductase, alpha subunit: I917_12340; nitrate reductase gamma subunit: I917_08270.
(2) Nitrite => Ammonia. Ammonia + 3 NAD+ + 2 H2O <=> Nitrite + 3 NADH + 3 H+ (R00787, EC 1.7.1.15). Catalysed by nitrite reductase (NADH) large subunit: I917_01805; nitrite reductase (NADH) small subunit: I917_01810.

Name of this pathway: Nitrogen cycle - Mycobacterium tuberculosis Haarlem/NITR202
KEGG pathway mtuh01310
Class: Pathway map
